bsubtilis (hollowjellyfish0405/GEM-Analysis-gapseq-AlphaGEM-Zebrafish): pentose phosphate pathway (non-oxidative branch)
Organism: an organism or community that the file does not name
14 reactions and 3 genes.

1. Ribulose Phosphate 3 Epimerase, EC 5.1.3.1
   L-ribulose-5-phosphate <-> L-Xylulose 5-phosphate  (cytosol)
   Genes: sp_O34557_O34557

2. D-ribose-5-phosphate aldose-ketose-isomerase, EC 5.3.1.6
   ribose-5-phosphate <-> D-Ribulose5-phosphate  (cytosol)

3. D-Ribulose-5-phosphate 3-epimerase, EC 5.1.3.1
   D-Ribulose5-phosphate <-> D-Xylulose5-phosphate  (cytosol)
   Genes: sp_O34557_O34557

4. D-Fructose 6-phosphate:D-glyceraldehyde-3-phosphate glycolaldehyde transferase, EC 2.2.1.1
   D-fructose-6-phosphate + Glyceraldehyde3-phosphate <-> D-Xylulose5-phosphate + D-Erythrose4-phosphate  (cytosol)
   Genes: sp_P45694_P45694

5. Sedoheptulose-7-phosphate:D-glyceraldehyde-3-phosphate glycolaldehyde transferase, EC 2.2.1.1
   Glyceraldehyde3-phosphate + Sedoheptulose7-phosphate <-> ribose-5-phosphate + D-Xylulose5-phosphate  (cytosol)
   Genes: sp_P45694_P45694

6. sedoheptulose-7-phosphate:D-glyceraldehyde-3-phosphate glycolaldehydetransferase, EC 2.2.1.1
   ribose-5-phosphate + Aminofructose 6-phosphate <-> Sedoheptulose7-phosphate + Iminoerythrose 4-phosphate  (cytosol)
   Genes: sp_P45694_P45694

7. sedoheptulose-7-phosphate:D-glyceraldehyde-3-phosphate glyceronetransferase, EC 2.2.1.2
   Glyceraldehyde3-phosphate + Sedoheptulose7-phosphate <-> D-fructose-6-phosphate + D-Erythrose4-phosphate  (cytosol)
   Genes: sp_P19669_P19669

8. beta-D-Fructose 6-phosphate:D-glyceraldehyde-3-phosphate glycolaldehyde transferase, EC 2.2.1.1
   Glyceraldehyde3-phosphate + 6-O-phosphonato-beta-D-fructofuranose <-> D-Xylulose5-phosphate + D-Erythrose4-phosphate  (cytosol)
   Genes: sp_P45694_P45694

9. D-xylulose-5-phosphate:thiamin diphosphate glycolaldehydetransferase, EC 2.2.1.1
   TPP + D-Xylulose5-phosphate <-> Glyceraldehyde3-phosphate + 2-(1,2-Dihydroxyethyl)-TPP  (cytosol)
   Genes: sp_P45694_P45694

10. Sedoheptulose-7-phosphate:D-glyceraldehyde-3-phosphate glycolaldehyde transferase, EC 2.2.1.1
   Glyceraldehyde3-phosphate + Sedoheptulose7-phosphate <-> D-Xylulose5-phosphate + alpha-D-Ribose 5-phosphate  (cytosol)
   Genes: sp_P45694_P45694

11. D-ribose-5-phosphate aldose-ketose-isomerase, EC 5.3.1.6
   alpha-D-Ribose 5-phosphate <-> D-Ribulose5-phosphate  (cytosol)

12. sedoheptulose-7-phosphate:D-glyceraldehyde-3-phosphate glycolaldehydetransferase, EC 2.2.1.1
   Aminofructose 6-phosphate + alpha-D-Ribose 5-phosphate <-> Sedoheptulose7-phosphate + Iminoerythrose 4-phosphate  (cytosol)
   Genes: sp_P45694_P45694

13. D-Sedoheptulose-7-phosphate:thiamin diphosphate glycolaldehydetransferase, EC 2.2.1.1
   TPP + Sedoheptulose7-phosphate <-> ribose-5-phosphate + 2-(1,2-Dihydroxyethyl)-TPP  (cytosol)
   Genes: sp_P45694_P45694

14. D-Sedoheptulose-7-phosphate:thiamin diphosphate glycolaldehydetransferase, EC 2.2.1.1
   TPP + Sedoheptulose7-phosphate <-> 2-(1,2-Dihydroxyethyl)-TPP + alpha-D-Ribose 5-phosphate  (cytosol)
   Genes: sp_P45694_P45694

Genes: sp_P45694_P45694, sp_O34557_O34557, sp_P19669_P19669